AGORA2 Escherichia coli BCE030 MS 09: Aminosugar metabolism
Organism: Escherichia coli BCE030 MS 09
20 reactions and 32 genes.

1. Hexosaminidase, EC 3.2.1.52
   N,N-diacetylchitobiose + Water ⇌ 2 N-acetyl-D-glucosamine  (cytosol)
   Genes: WP_001416106.1
   MetaNetX MNXR5635

2. UDPglucosamine 4-epimerase
   UDP-glucosamine ⇌ UDP-galactosamine  (cytosol)
   Genes: WP_001265438.1 or ECBCE030MS09_RS13905 or ECBCE030MS09_RS20310

3. Hexokinase (D-Glucosamine:ATP), EC 2.7.1.1, 2.7.1.8
   ATP + D-Glucosamine → ADP + D-Glucosamine 6-phosphate + proton  (cytosol)
   Genes: ECBCE030MS09_RS13290 or WP_001416570.1
   Rhea 10951; KEGG R01961; MetaNetX MNXR100613

4. Glucosamine-6-Phosphate Deaminase, EC 3.5.99.6
   D-Glucosamine 6-phosphate + Water → D-Fructose 6-phosphate + Ammonium  (cytosol)
   Genes: WP_000766900.1 or WP_001237072.1 or ECBCE030MS09_RS20710
   Rhea 12175; KEGG R00765; MetaNetX MNXR99905

5. Glutamine-Fructose-6-Phosphate Transaminase, EC 2.6.1.16
   D-Fructose 6-phosphate + L-glutamine → D-Glucosamine 6-phosphate + L-glutamate  (cytosol)
   Genes: 1116116.3.4145.peg
   MetaNetX MNXR100107

6. Phosphoacetylglucosamine Mutase, EC 5.4.2.3
   N-acetyl-D-glucosamine 6-phosphate(2-) ⇌ N-Acetyl-D-glucosamine 1-phosphate  (cytosol)
   Genes: WP_000816471.1 or ECBCE030MS09_RS01825 or WP_000090611.1
   MetaNetX MNXR95250

7. UDP-N-Acetylglucosamine Diphosphorylase, EC 2.7.7.23
   N-Acetyl-D-glucosamine 1-phosphate + proton + UTP → Diphosphate + UDP-N-acetyl-alpha-D-glucosamine(2-)  (cytosol)
   Genes: 1116116.3.4146_5_4.peg
   MetaNetX MNXR105033

8. UDP-N-acetylglucosamine 2-epimerase, EC 5.1.3.14
   UDP-N-acetyl-alpha-D-glucosamine(2-) ⇌ UDP-N-acetyl-D-mannosamine  (cytosol)
   Genes: WP_000866670.1 or ECBCE030MS09_RS04895
   MetaNetX MNXR55976

9. UDP-N-acetyl-D-mannosamine oxidoreductase, EC 1.1.1.336
   Water + 2 Nicotinamide adenine dinucleotide + UDP-N-acetyl-D-mannosamine → 3 proton + 2 Nicotinamide adenine dinucleotide - reduced + UDP-N-acetyl-D-mannosaminouronate  (cytosol)
   Genes: ECBCE030MS09_RS04890 or WP_001417085.1
   MetaNetX MNXR55975

10. UDP-N-acetyl-D-glucosamine 2-epimerase (Hydrolysis), EC 3.2.1.183, 5.1.3.14, 5.1.3.7
   Water + UDP-N-acetyl-alpha-D-glucosamine(2-) ⇌ N-acetyl-D-mannosamine + proton + UDP  (cytosol)
   Genes: ECBCE030MS09_RS04895 or WP_000866670.1
   KEGG R00414; MetaNetX MNXR105025

11. N-acetylneuraminate synthase, EC 2.5.1.56, 4.1.3.19
   N-acetyl-D-mannosamine + Water + Phosphoenolpyruvate → N-acetylneuraminate + hydrogenphosphate  (cytosol)
   Genes: WP_001394760.1
   MetaNetX MNXR26433

12. N-Acetylneuraminate lyase, EC 4.1.3.3
   N-acetylneuraminate → N-acetyl-D-mannosamine + Pyruvate  (cytosol)
   Genes: (ECBCE030MS09_RS07875 or WP_000224714.1) or (WP_000224714.1 or ECBCE030MS09_RS07875)
   Rhea 23299; KEGG R01811; MetaNetX MNXR95296

13. N-Acetyl-D-Mannosamine Kinase, EC 2.7.1.60
   N-acetyl-D-mannosamine + ATP → N-acetyl-D-mannosamine 6-phosphate(2-) + ADP + proton  (cytosol)
   Genes: ECBCE030MS09_RS07890 or WP_000209011.1
   Rhea 25256; KEGG R02705; MetaNetX MNXR95805

14. N-Acetylneuraminate 9-Phosphate Pyruvate-Lyase (Pyruvate-Phosphorylating), EC 2.5.1.57
   N-acetyl-D-mannosamine 6-phosphate(2-) + Water + Phosphoenolpyruvate → N-Acetylneuraminate 9-phosphate + hydrogenphosphate  (cytosol)
   Genes: WP_001394760.1
   MetaNetX MNXR95288

15. N-acetylmannosamine 6-phosphate epimerase, EC 5.1.3.9
   N-acetyl-D-mannosamine 6-phosphate(2-) ⇌ N-acetyl-D-glucosamine 6-phosphate(2-)  (cytosol)
   Genes: ECBCE030MS09_RS07885
   MetaNetX MNXR81674

16. N-Acetylglucosamine-6-Phosphate Deacetylase, EC 3.5.1.25
   N-acetyl-D-glucosamine 6-phosphate(2-) + Water → Acetate + D-Glucosamine 6-phosphate  (cytosol)
   Genes: WP_001394874.1 or ECBCE030MS09_RS20715 or WP_000271174.1
   Rhea 22939; KEGG R02059; MetaNetX MNXR95528

17. N-Acetyl-D-mannosamine 6-phosphate hydrolase
   N-acetyl-D-mannosamine + hydrogenphosphate ⇌ N-acetyl-D-mannosamine 6-phosphate(2-) + Water  (cytosol)
   Genes: WP_001299673.1

18. UDP-N-Acetylglucosamine 4-Epimerase, EC 5.1.3.7
   UDP-N-acetyl-alpha-D-glucosamine(2-) ⇌ UDP-N-acetyl-D-galactosamine(2-)  (cytosol)
   Genes: ECBCE030MS09_RS20310 or (ECBCE030MS09_RS13905 or WP_001265438.1 or ECBCE030MS09_RS20310)
   MetaNetX MNXR55978

19. UDP-N-acetylglucosamine acyltransferase, EC 2.3.1.129
   (R)-3-Hydroxytetradecanoyl-[acyl-carrier protein] + UDP-N-acetyl-alpha-D-glucosamine(2-) ⇌ acyl carrier protein + UDP-3-O-(3-hydroxytetradecanoyl)-N-acetylglucosamine  (cytosol)
   Genes: ECBCE030MS09_RS22985 or WP_000565966.1
   MetaNetX MNXR38095

20. UDP-N-acetylglucosamine 1-carboxyvinyltransferase (EC 2.5.1.7)
   Phosphoenolpyruvate + UDP-N-acetyl-alpha-D-glucosamine(2-) ⇌ hydrogenphosphate + UDP-N-acetyl-3-O-(1-carboxyvinyl)-D-glucosamine  (cytosol)
   Genes: ECBCE030MS09_RS08020 or WP_000357259.1
   MetaNetX MNXR55980

Genes: WP_000816471.1, ECBCE030MS09_RS01825, WP_000090611.1, WP_001394760.1, ECBCE030MS09_RS07875, WP_000224714.1, WP_001394874.1, ECBCE030MS09_RS20715, WP_000271174.1, WP_001416106.1, ECBCE030MS09_RS07885, ECBCE030MS09_RS07890, WP_000209011.1, WP_001299673.1, WP_001265438.1, ECBCE030MS09_RS13905, ECBCE030MS09_RS20310, WP_000766900.1, WP_001237072.1, ECBCE030MS09_RS20710, 1116116.3.4145.peg, ECBCE030MS09_RS13290, WP_001416570.1, ECBCE030MS09_RS04890, WP_001417085.1, WP_000866670.1, ECBCE030MS09_RS04895, ECBCE030MS09_RS22985, WP_000565966.1, ECBCE030MS09_RS08020, WP_000357259.1, 1116116.3.4146_5_4.peg